One subsystem of bigg_iLJ478-sbml3 (dengxiao01/model_contorl), a genome-scale metabolic model of Thermotoga maritima MSB8: 4 reactions and 6 genes.
The model file names no subsystems; reactions are grouped by the subsystem or pathway that their identifiers have in BiGG, VMH, KEGG or MetaCyc, so a group may be only a fragment of its pathway.

1. mnxr102097c3, EC 1.1.1.38, 1.1.1.40, 4.1.1.112, 4.1.1.3, 4.1.1.32, 4.1.2.52, 4.1.3.16, 4.1.3.17, 4.1.3.39, 4.4.1.1
   H(+) + oxaloacetate -> CO2 + pyruvate  (cytoplasm)
   Genes: TM_0128 and TM_0880

2. mnxr190509c3, EC 1.2.1.10, 1.2.1.57
   CoA + acetaldehyde + NAD(+) -> NADH + acetyl-CoA + H(+)  (cytoplasm)
   Genes: TM_0111 and TM_0920

3. mnxr188714c3, EC 2.3.1.19, 2.3.1.8
   acetyl-CoA + phosphate <-> acetyl phosphate + CoA  (cytoplasm)
   Genes: pta;TM_1130

4. mnxr95269c3, EC 2.7.2.1, 2.7.2.15, 2.7.2.2
   acetate + ATP <-> acetyl phosphate + ADP  (cytoplasm)
   Genes: ackA;TM_0274

Genes: TM_0128, TM_0880, pta;TM_1130, TM_0111, TM_0920, ackA;TM_0274

Subsystem: Pyruvate metabolism